N-Glycan biosynthesis in an organism or community that the file does not name
Subsystem of GintestinalisAssemblageEP15 (maureencarey/paradigm), a genome-scale metabolic model of an organism or community that the file does not name. It holds 10 reactions and 6 genes.
The model file names no subsystems; reactions are grouped by the subsystem or pathway that their identifiers have in BiGG, VMH, KEGG or MetaCyc, so a group may be only a fragment of its pathway.

1. Alpha-1,3-mannosyltransferase (doldpglcnacglcnacmanman)
   PP-Dol(-a1)GlcNAc(4-b1)GlcNAc(4-b1)Man + GDP-D-mannose → PP-Dol(-a1)GlcNAc(4-b1)GlcNAc(4-b1)Man(3-a1)Man + GDP + H+  (cytoplasm)
   Genes: GLP15_2538-t26_1-p1

2. Alpha-1,6-mannosyltransferase (doldpglcnacglcnacman(man)man)
   PP-Dol(-a1)GlcNAc(4-b1)GlcNAc(4-b1)Man(3-a1)Man + GDP-D-mannose → PP-Dol(-a1)GlcNAc(4-b1)GlcNAc(4-b1)Man[(6-a1)Man](3-a1)Man + GDP + H+  (cytoplasm)
   Genes: GLP15_2538-t26_1-p1

3. Alpha-1,2-mannosyltransferase (doldpglcnacglcnacman(man)manman)
   PP-Dol(-a1)GlcNAc(4-b1)GlcNAc(4-b1)Man[(6-a1)Man](3-a1)Man + GDP-D-mannose → PP-Dol(-a1)GlcNAc(4-b1)GlcNAc(4-b1)Man[(6-a1)Man](3-a1)Man(2-a1)Man + GDP + H+  (cytoplasm)
   Genes: GLP15_2538-t26_1-p1

4. Alpha-1,2-mannosyltransferase (doldpglcnacglcnacman(man)manmanman)
   PP-Dol(-a1)GlcNAc(4-b1)GlcNAc(4-b1)Man[(6-a1)Man](3-a1)Man(2-a1)Man + GDP-D-mannose → PP-Dol(-a1)GlcNAc(4-b1)GlcNAc(4-b1)Man[(6-a1)Man](3-a1)Man(2-a1)Man(2-a1)Man + GDP + H+  (cytoplasm)
   Genes: GLP15_2538-t26_1-p1

5. Dolichyl-diphosphooligosaccharide-protein glycotransferase
   Asn X Ser FSLASH Thr l + PP-Dol(-a1)GlcNAc(4-b1)GlcNAc(4-b1)Man[(6-a1)Man[(6-a1)Man(2-a1)Man](3-a1)Man(2-a1)Man](3-a1)Man(2-a1)Man(2-a1)Man(3-a1)Glc(3-a1)Glc(2-a1)Glc → Asn(-b1)GlcNAc(4-b1)GlcNAc(4-b1)Man[(6-a1)Man[(6-a1)Man(2-a1)Man](3-a1)Man(2-a1)Man](3-a1)Man(2-a1)Man(2-a1)Man(3-a1)Glc(3-a1)Glc(2-a1)Glc + Dolichyl diphosphate + 3 H+  (cytoplasm)
   Genes: GLP15_1743-t26_1-p1

6. UDP-GlcNAc:dolichyl-phosphate N-acetylglucosaminephosphotransferase
   Dolichol phosphate C15H27O4P + 2 H+ + UDP-N-acetyl-D-glucosamine → PP-Dol(-a1)GlcNAc + UMP  (cytoplasm)
   Genes: GLP15_3183-t26_1-p1

7. UDP-GlcNAc:dolichyl-pyrophosphoryl-GlcNAc GlcNAc transferase
   PP-Dol(-a1)GlcNAc + UDP-N-acetyl-D-glucosamine → PP-Dol(-a1)GlcNAc(4-b1)GlcNAc + H+ + UDP  (cytoplasm)
   Genes: GLP15_1626-t26_1-p1 or GLP15_2161-t26_1-p1

8. Dolichyl-phosphate beta-D-mannosyltransferase
   Dolichol phosphate C15H27O4P + GDP-D-mannose → Dolichyl phosphate D mannose + GDP  (cytoplasm)
   Genes: GLP15_5222-t26_1-p1

9. Alpha-1,2-mannosyltransferase (doldpglcnacglcnacman(man(manman)manman)manmanman)
   PP-Dol(-a1)GlcNAc(4-b1)GlcNAc(4-b1)Man[(6-a1)Man[(6-a1)Man](3-a1)Man(2-a1)Man](3-a1)Man(2-a1)Man(2-a1)Man + Dolichyl phosphate D mannose → PP-Dol(-a1)GlcNAc(4-b1)GlcNAc(4-b1)Man[(6-a1)Man[(6-a1)Man(2-a1)Man](3-a1)Man(2-a1)Man](3-a1)Man(2-a1)Man(2-a1)Man + Dolichol phosphate C15H27O4P + H+  (cytoplasm)
   Genes: GLP15_2538-t26_1-p1

10. Alpha-1,2-mannosyltransferase (doldpglcnacglcnacman(manmanman)manmanman)
   PP-Dol(-a1)GlcNAc(4-b1)GlcNAc(4-b1)Man[(6-a1)Man(3-a1)Man](3-a1)Man(2-a1)Man(2-a1)Man + Dolichyl phosphate D mannose → PP-Dol(-a1)GlcNAc(4-b1)GlcNAc(4-b1)Man[(6-a1)Man(3-a1)Man(2-a1)Man](3-a1)Man(2-a1)Man(2-a1)Man + Dolichol phosphate C15H27O4P + H+  (cytoplasm)
   Genes: GLP15_2538-t26_1-p1